Fructose and mannose metabolism in Prevotella melaninogenica ATCC 25845
Subsystem of AGORA2 Prevotella melaninogenica ATCC 25845, a genome-scale metabolic model of Prevotella melaninogenica ATCC 25845, version 2.01. It holds 11 reactions and 13 genes.
Reactions are grouped by the subsystem they have in other AGORA2 strains.

- D-Fructose 1-phosphate ⇌ Dihydroxyacetone phosphate + D-Glyceraldehyde in the cytoplasm. D-Fructose 1-Phosphate D-Glyceraldehyde-3-Phosphate-Lyase (EC 4.1.2.13), encoded by g.2241.peg.1573.
- ATP + D-Glyceraldehyde → ADP + Glyceraldehyde 3-phosphate + proton in the cytoplasm. Triokinase (EC 2.7.1.28), encoded by g.2241.peg.2274.
- ATP + D-Mannose → ADP + proton + D-Mannose 6-phosphate in the cytoplasm. Hexokinase (D-Mannose:ATP) (EC 2.7.1.1, 2.7.1.7), no gene assigned.
- D-Mannose 6-phosphate ⇌ D-Fructose 6-phosphate in the cytoplasm. Mannose-6-Phosphate Isomerase (EC 5.3.1.8), encoded by g.2241.peg.1350.
- D-Fructose 6-phosphate + UTP → D-Fructose 1,6-bisphosphate + proton + UDP in the cytoplasm. UTP:D-Fructose-6-Phosphate 1-Phosphotransferase, encoded by g.2241.peg.565 or g.2241.peg.811.
- D-Mannose 1-phosphate ⇌ D-Mannose 6-phosphate in the cytoplasm. Phosphomannomutase (EC 5.4.2.8), encoded by g.2241.peg.2353.
- GDP + proton + D-Mannose 1-phosphate → GDP-alpha-D-mannose(2-) + hydrogenphosphate in the cytoplasm. Mannose-1-Phosphate Guanylyltransferase (GDP) (EC 2.7.7.22), encoded by g.2241.peg.413 or g.2241.peg.18 or g.2241.peg.18 or g.2241.peg.413.
- GDP-alpha-D-mannose(2-) → GDP-4-dehydro-6-deoxy-alpha-D-mannose(2-) + Water in the cytoplasm. GDP-D-Mannose Dehydratase (EC 4.2.1.47), encoded by g.2241.peg.784.
- GDP-4-dehydro-6-deoxy-alpha-D-mannose(2-) + proton + Nicotinamide adenine dinucleotide phosphate - reduced → GDP-L-fucose(2-) + Nicotinamide adenine dinucleotide phosphate in the cytoplasm. GDP-L-Fucose Synthase (EC 1.1.1.271), encoded by g.2241.peg.671.
- D-glucose ⇌ D-Fructose in the cytoplasm. xylose isomerase (EC 5.3.1.5), encoded by g.2241.peg.311.
- ATP + D-Fructose → ADP + D-Fructose 6-phosphate + proton in the cytoplasm. Hexokinase (D-Fructose:ATP) (EC 2.7.1.1, 2.7.1.4), encoded by g.2241.peg.598 or g.2241.peg.85.

Genes: g.2241.peg.1573, g.2241.peg.671, g.2241.peg.784, g.2241.peg.598, g.2241.peg.85, g.2241.peg.413, g.2241.peg.18, g.2241.peg.1350, g.2241.peg.2353, g.2241.peg.2274, g.2241.peg.311, g.2241.peg.565, g.2241.peg.811